Nitrogen cycle - Clostridium diolis
KEGG pathway cdy01310
Organism: Clostridium diolis (Prokaryotes > Bacteria > Clostridia > Clostridium)
Projected from a reference pathway through KEGG orthologs, so not all of it need apply to this organism.
Class: Pathway map

This map is essentially the same as map00910 Nitrogen metabolism, but an emphasis here is how chemical compounds are transformed as a biogeochemical cycle and how different microorganisms are involved in specific transformation processes represented by KEGG module M numbers. They include: nitrogen fixation of converting atmospheric nitrogen to ammonia by diazotrophs, such as Rhizobium and Klebsiella, nitrification or oxidation of ammonia to nitrite and nitrate by denitrifying bacteria, such as Nitrosospira, denitrification or reduction of nitrate ultimately to molecular nitrogen by denitrifying bacteria, such as Pseudomonas, dissimilatory nitrate reduction from nitrate to ammonia by many bacteria including Enterobacteria, and annamox or anaerobic ammonium oxidation for conversion of nitrite and ammonium ion directly to molecular nitrogen by certain Planctomycetota. In the nitrogen cycle, eukaryotes are involved only in the energy-consuming assimilatory nitrate reduction. More details of organism groups responsible for each transformation step can be viewed from Taxonomy mapping.

## Reactions
* Nitrogen => Ammonia. 16 ATP + Nitrogen + 8 Reduced ferredoxin + 8 H+ + 16 H2O <=> 16 Orthophosphate + 16 ADP + 8 Oxidized ferredoxin + 2 Ammonia + Hydrogen (R05185, EC 1.18.6.1). Catalysed by nitrogenase molybdenum-iron protein alpha chain: F3K33_03490, F3K33_03530, F3K33_03585, F3K33_09980; nitrogenase iron protein NifH: nifH (F3K33_03545), nifH (F3K33_09965); nitrogenase molybdenum-iron protein beta chain: F3K33_03495, F3K33_03535, F3K33_03590, nifK (F3K33_09985).
* Nitrite => Ammonia. Ammonia + 2 H2O + 6 Oxidized ferredoxin <=> Nitrite + 6 Reduced ferredoxin + 6 H+ (R00790, EC 1.7.7.1). Catalysed by ferredoxin-nitrite reductase: F3K33_04535, F3K33_15425.

## Modules complete in this genome
* Nitrogen fixation, nitrogen => ammonia (M00175)
